AGORA2 Klebsiella pneumoniae UHKPC05: Glutathione metabolism
Organism: Klebsiella pneumoniae UHKPC05
13 reactions and 28 genes.
Reactions are grouped by the subsystem they have in other AGORA2 strains.

reaction | equation | compartment | EC | gene rule | PMID
AMPTASECG: Alanyl Aminopeptidase (Cys-Gly) | L-cysteinylglycine + H2O => L-cysteine + Glycine | cytoplasm | 3.4.11.1, 3.4.11.2, 3.4.11.23, 3.4.13.-, 3.4.13.18 | WP_002904806.1 or Y968_RS20645 or Y968_RS12550 or Y968_RS10695 or Y968_RS16995 or Y968_RS12890 or Y968_RS16295 or WP_002913953.1 or Y968_RS06950 or Y968_RS16295 | -
GLUCYS: Gamma-Glutamylcysteine Synthetase | ATP + L-cysteine + L-glutamate => ADP + gamma-L-Glutamyl-L-cysteine + H+ + phosphate | cytoplasm | 6.3.2.2 | Y968_RS06240 or WP_002914353.1 | -
GTHS: Glutathione Synthetase | ATP + gamma-L-Glutamyl-L-cysteine + Glycine => ADP + Reduced glutathione + H+ + phosphate | cytoplasm | 6.3.2.3 | Y968_RS04485 | -
GOR: Glutathione: 15-HPETE oxidoreductase | 15(S)-HPETE(1-) + 2 Reduced glutathione <=> Oxidized glutathione + H2O + (15S)-15-Hydroxy-5,8,11-cis-13-trans-eicosatetraenoate | cytoplasm | - | WP_002909084.1 or WP_002901230.1 or Y968_RS23030 | -
GTHRD: glutathione disulfide reductase | 2 Reduced glutathione + NADP+ <=> Oxidized glutathione + H+ + NADPH | cytoplasm | 1.8.1.7 | Y968_RS01755 | -
GTHP: Glutathione Peroxidase | 2 Reduced glutathione + Hydrogen peroxide => Oxidized glutathione + 2 H2O | cytoplasm | 1.11.1.9 | Y968_RS23030 or WP_002909084.1 or WP_002901230.1 or Y968_RS23030 or WP_002909084.1 or WP_002901230.1 | -
PGCGGCT: Glutathione:poly(4-glutamyl-cysteinyl)glycine 4-glutamylcysteinyltransferase | (gamma-Glutamylcysteine)n-glycine + Reduced glutathione <=> [Glu(-Cys)]n+1-Gly + Glycine | cytoplasm | - | WP_004151413.1 or WP_004151873.1 | -
r0568: (5-L-Glutamyl)-L-Amino-Acid 5-Glutamyltransferase (Cyclizing) | gamma-L-Glutamyl-L-cysteine => 5-oxoprolinate + L-cysteine | cytoplasm | 2.3.2.4 | WP_002886724.1 or WP_002910650.1 | -
OPAHir: 5-Oxoproline Amidohydrolase (ATP-Hydrolysing) (Ir) | 5-oxoprolinate + ATP + 2 H2O => ADP + L-glutamate + H+ + phosphate | cytoplasm | 3.5.2.9 | WP_002916572.1 or WP_004151024.1 or Y968_RS04520 | -
5GLUP5T1: (5-Glutamyl)-peptide:amino-acid 5-glutamyltransferase | L-3-Cyanoalanine + L-glutamate + H+ <=> gamma-Glutamyl-beta-cyanoalanine + H2O | cytoplasm | 2.3.2.2 | Y968_RS21110 or Y968_RS02045 | -
5GLUP5T2: (5-Glutamyl)-peptide:amino-acid 5-glutamyltransferase | L-3-Cyanoalanine + L-glutamate + 2 H+ => gamma-Glutamyl-3-aminopropiononitrile + CO2 + H2O | cytoplasm | 2.3.2.2 | Y968_RS02045 or Y968_RS21110 | -
GGTA: Gamma-glutamyltransferase | L-cysteinylglycine + L-glutamate => Reduced glutathione + H2O | cytoplasm | 2.3.2.2 | Y968_RS21110 or Y968_RS02045 | -
TPTHOR: trypanothione:hydroperoxide oxidoreductase | N1,N8-Bis(glutathionyl)spermidine + Hydroperoxide <=> H2O + ROH + Trypanothione disulfide | cytoplasm | - | WP_002890386.1 or WP_002913805.1 or WP_002906030.1 | -